One subsystem of ecoli_k12-draft (kshitijtandon/fisabio-gapseq-workshop), a genome-scale metabolic model of an organism or community that the file does not name: 12 reactions and 5 genes.

1. sn-Glycero-3-phosphocholine glycerophosphohydrolase, EC 3.1.4.46
   H2O + Glycerophosphocholine => H+ + Choline + Glycerol-3-phosphate  (cytosol)
   Genes: NP_416742.1
   KEGG R01030; MetaNetX MNXR100410

2. glycerol-3-phosphate dehydrogenase (menaquinone 7), EC 1.1.5.3
   Glycerol-3-phosphate + Menaquinone 7 => Glycerone-phosphate + mql7  (cytosol)
   Genes: NP_416744.1 and NP_416745.1 and NP_416746.1 and NP_417884.1

3. sn-glycerol 3-phosphate:ubiquinone-8 oxidoreductase, EC 1.1.5.3
   Glycerol-3-phosphate + Ubiquinone-8 => Glycerone-phosphate + Ubiquinol-8  (cytosol)
   Genes: NP_416744.1 and NP_416745.1 and NP_416746.1 and NP_417884.1

4. glycerol-3-phosphate dehydrogenase (menaquinone-8), EC 1.1.5.3
   Glycerol-3-phosphate + Menaquinone 8 => Glycerone-phosphate + Menaquinol 8  (cytosol)
   Genes: NP_416744.1 and NP_416745.1 and NP_416746.1 and NP_417884.1

5. anaerobic glycerol-3-phosphate dehydrogenase, EC 1.1.5.3
   Glycerol-3-phosphate + 2-Demethylmenaquinone 8 => Glycerone-phosphate + 2-Demethylmenaquinol 8  (cytosol)
   Genes: NP_416744.1 and NP_416745.1 and NP_416746.1 and NP_417884.1

6. glycerol-3-phosphate dehydrogenase (methylmenaquinone 7), EC 1.1.5.3
   Glycerol-3-phosphate + methylmenaquinone 7 => Glycerone-phosphate + methymenaquinol 7  (cytosol)
   Genes: NP_416744.1 and NP_416745.1 and NP_416746.1 and NP_417884.1

7. sn-glycerol 3-phosphate:ubiquinone oxidoreductase, EC 1.1.5.3
   Glycerol-3-phosphate + Q => Glycerone-phosphate + QH2  (cytosol)
   Genes: NP_416744.1 and NP_416745.1 and NP_416746.1 and NP_417884.1

8. sn-glycerol 3-phosphate:quinone oxidoreductase, EC 1.1.5.3
   Glycerol-3-phosphate + Chinone => Glycerone-phosphate + Quinol  (cytosol)
   Genes: NP_416744.1 and NP_416745.1 and NP_416746.1 and NP_417884.1

9. 1-(sn-glycero-3-phospho)-1D-myo-inositol glycerophosphohydrolase, EC 3.1.4.46
   H2O + sn-glycero-3-Phospho-1-inositol => H+ + Glycerol-3-phosphate + L-Inositol  (cytosol)
   Genes: NP_416742.1
   KEGG R01193; MetaNetX MNXR100414

10. sn-Glycero-3-phosphoethanolamine glycerophosphohydrolase, EC 3.1.4.46
   H2O + Glycerophosphoethanolamine => H+ + Aminoethanol + Glycerol-3-phosphate  (cytosol)
   Genes: NP_416742.1
   KEGG R01470; MetaNetX MNXR100411

11. Glycerophosphodiester phosphodiesterase (Glycerophosphoserine), EC 3.1.4.46
   H2O + Glycerophosphoserine => H+ + L-Serine + Glycerol-3-phosphate  (cytosol)
   Genes: NP_416742.1
   MetaNetX MNXR100412

12. Glycerophosphodiester phosphodiesterase (Glycerophosphoglycerol), EC 3.1.4.46
   H2O + Glycerophosphoglycerol => H+ + Glycerol-3-phosphate + Glycerol  (cytosol)
   Genes: NP_416742.1
   MetaNetX MNXR100413

Genes: NP_416742.1, NP_416744.1, NP_416745.1, NP_416746.1, NP_417884.1

Subsystem: glycerophosphodiester degradation